ecModel (SysBioChalmers/EnzymeConstrained_humanModels): Blood group biosynthesis
Organism: Homo sapiens
72 reactions and 16 genes.

1. (No1)
   LacCer pool [Golgi apparatus] + UDP-N-acetylglucosamine [Golgi apparatus] + 0.00029869 prot_Q9BYG0 [extracellular] → H+ [Golgi apparatus] + lc3Cer [Golgi apparatus] + UDP [Golgi apparatus]
   Genes: B3GNT5

2. (No1)
   lc3Cer [Golgi apparatus] + UDP-galactose [Golgi apparatus] + 5.4616e-08 prot_Q9Y2C3 [extracellular] → H+ [Golgi apparatus] + lc4Cer [Golgi apparatus] + UDP [Golgi apparatus]
   Genes: B3GALT5

3. HMR_8274, EC 2.4.1.65
   GDP-L-fucose + lc4Cer → GDP + glycolipid + H+  (Golgi apparatus)
   Genes: FUT5 or FUT6 or FUT3 Closed in the default model.

4. (arm)
   GDP-L-fucose + lc4Cer → pmet_HMR_8262  (Golgi apparatus)
   Genes: FUT1 or FUT2

5. (No1)
   2.6558e-08 prot_P19526 [extracellular] + pmet_HMR_8262 [Golgi apparatus] → GDP [Golgi apparatus] + H+ [Golgi apparatus] + type I H glycolipid [Golgi apparatus]
   Genes: FUT1

6. HMR_8263
   type I H glycolipid + UDP-N-acetyl-D-galactosamine → H+ + type I A glycolipid + UDP  (Golgi apparatus)
   Genes: ABO

7. (arm)
   GDP-L-fucose + type I A glycolipid → pmet_HMR_8264  (Golgi apparatus)
   Genes: FUT5 or FUT6 or FUT3

8. (No1)
   3.4636e-05 prot_Q11128 [extracellular] + pmet_HMR_8264 [Golgi apparatus] → fucacgalfucgalacglcgalgluside heparan sulfate [Golgi apparatus] + GDP [Golgi apparatus] + H+ [Golgi apparatus]
   Genes: FUT5

9. (No2)
   3.4636e-05 prot_P51993 [extracellular] + pmet_HMR_8264 [Golgi apparatus] → fucacgalfucgalacglcgalgluside heparan sulfate [Golgi apparatus] + GDP [Golgi apparatus] + H+ [Golgi apparatus]
   Genes: FUT6

10. (No3)
   3.4636e-05 prot_P21217 [extracellular] + pmet_HMR_8264 [Golgi apparatus] → fucacgalfucgalacglcgalgluside heparan sulfate [Golgi apparatus] + GDP [Golgi apparatus] + H+ [Golgi apparatus]
   Genes: FUT3

11. HMR_8267, EC 2.4.1.40
   type I H glycolipid + UDP-galactose → H+ + type I B glycolipid + UDP  (Golgi apparatus)
   Genes: ABO

12. (arm)
   GDP-L-fucose + type I B glycolipid → pmet_HMR_8268  (Golgi apparatus)
   Genes: FUT5 or FUT6 or FUT3

13. (No1)
   3.4636e-05 prot_Q11128 [extracellular] + pmet_HMR_8268 [Golgi apparatus] → fucgalfucgalacglcgalgluside heparan sulfate [Golgi apparatus] + GDP [Golgi apparatus] + H+ [Golgi apparatus]
   Genes: FUT5

14. (No2)
   3.4636e-05 prot_P51993 [extracellular] + pmet_HMR_8268 [Golgi apparatus] → fucgalfucgalacglcgalgluside heparan sulfate [Golgi apparatus] + GDP [Golgi apparatus] + H+ [Golgi apparatus]
   Genes: FUT6

15. (No3)
   3.4636e-05 prot_P21217 [extracellular] + pmet_HMR_8268 [Golgi apparatus] → fucgalfucgalacglcgalgluside heparan sulfate [Golgi apparatus] + GDP [Golgi apparatus] + H+ [Golgi apparatus]
   Genes: FUT3

16. (arm)
   GDP-L-fucose + type I H glycolipid → pmet_HMR_8271  (Golgi apparatus)
   Genes: FUT5 or FUT6 or FUT3

17. (No1)
   3.4636e-05 prot_Q11128 [extracellular] + pmet_HMR_8271 [Golgi apparatus] → GDP [Golgi apparatus] + glycolipid [Golgi apparatus] + H+ [Golgi apparatus]
   Genes: FUT5

18. (No2)
   3.4636e-05 prot_P51993 [extracellular] + pmet_HMR_8271 [Golgi apparatus] → GDP [Golgi apparatus] + glycolipid [Golgi apparatus] + H+ [Golgi apparatus]
   Genes: FUT6

19. (No3)
   3.4636e-05 prot_P21217 [extracellular] + pmet_HMR_8271 [Golgi apparatus] → GDP [Golgi apparatus] + glycolipid [Golgi apparatus] + H+ [Golgi apparatus]
   Genes: FUT3

20. Fucosyltransferase 3 (Galactoside 3 (4)-L-Fucosyltransferase, Lewis Blood Group Included) 1 (No1)
   GDP-L-fucose [Golgi apparatus] + type I H glycolipid [Golgi apparatus] + 3.4636e-05 prot_P21217 [extracellular] → GDP [Golgi apparatus] + H+ [Golgi apparatus] + Leb Glycolipid [Golgi apparatus]
   Genes: FUT3

21. (No2)
   0.039683 prot_Q10981 [extracellular] + pmet_HMR_8262 [Golgi apparatus] → GDP [Golgi apparatus] + H+ [Golgi apparatus] + type I H glycolipid [Golgi apparatus]
   Genes: FUT2

22. (arm)
   CMP-N-acetylneuraminate + lc4Cer → pmet_HMR_8318  (Golgi apparatus)
   Genes: ST3GAL4 or ST3GAL3

23. (No1)
   0.00047081 prot_Q11206 [extracellular] + pmet_HMR_8318 [Golgi apparatus] → acngalacglcgalgluside heparan sulfate [Golgi apparatus] + CMP [Golgi apparatus] + H+ [Golgi apparatus]
   Genes: ST3GAL4

24. (No1)
   acngalacglcgalgluside heparan sulfate [Golgi apparatus] + GDP-L-fucose [Golgi apparatus] + 3.4636e-05 prot_P21217 [extracellular] → GDP [Golgi apparatus] + H+ [Golgi apparatus] + IV3Neu5Ac,III4Fuc-Lc4Cer [Golgi apparatus]
   Genes: FUT3

25. (No2)
   8.6806e-06 prot_Q11203 [extracellular] + pmet_HMR_8318 [Golgi apparatus] → acngalacglcgalgluside heparan sulfate [Golgi apparatus] + CMP [Golgi apparatus] + H+ [Golgi apparatus]
   Genes: ST3GAL3

26. (No1)
   lc3Cer [Golgi apparatus] + UDP-galactose [Golgi apparatus] + 0.0015694 prot_Q9Y2A9 [extracellular] → H+ [Golgi apparatus] + lactoneotetraosylceramide [Golgi apparatus] + UDP [Golgi apparatus]
   Genes: B3GNT3

27. (No1)
   lactoneotetraosylceramide [Golgi apparatus] + UDP-N-acetylglucosamine [Golgi apparatus] + 0.0015694 prot_Q9NY97 [extracellular] → H+ [Golgi apparatus] + nLc5Cer [Golgi apparatus] + UDP [Golgi apparatus]
   Genes: B3GNT2

28. (No1)
   nLc5Cer [Golgi apparatus] + UDP-galactose [Golgi apparatus] + 0.0015694 prot_Q9Y2A9 [extracellular] → H+ [Golgi apparatus] + nLc6Cer [cytosol] + UDP [Golgi apparatus]
   Genes: B3GNT3

29. UDP-GlcNac:Betagal Beta-1, 3-N-Acetylglucosaminyltransferase 3, Golgi Apparatus (No1)
   nLc5Cer [Golgi apparatus] + UDP-galactose [Golgi apparatus] + 0.0015694 prot_Q9Y2A9 [extracellular] → H+ [Golgi apparatus] + nLc6Cer [Golgi apparatus] + UDP [Golgi apparatus]
   Genes: B3GNT3

30. HMR_8301, EC 2.4.1.69
   2 GDP-L-fucose + nLc6Cer → fucfucgalacglcgalacglcgal14acglcgalgluside heparan sulfate + 2 GDP  (Golgi apparatus)
   Genes: FUT1 or FUT2 Closed in the default model.

31. HMR_8302, EC 2.4.1.40
   fucfucgalacglcgalacglcgal14acglcgalgluside heparan sulfate + 2 UDP-galactose → galgalfucfucgalacglcgalacglcgal14acglcgalgluside heparan sulfate + 2 H+ + 2 UDP  (Golgi apparatus)
   Genes: ABO

32. (arm)
   GDP-L-fucose + nLc6Cer → pmet_HMR_8291  (Golgi apparatus)
   Genes: FUT1 or FUT2

33. (No1)
   2.6558e-08 prot_P19526 [extracellular] + pmet_HMR_8291 [Golgi apparatus] → GDP [Golgi apparatus] + H+ [Golgi apparatus] + VI2Fuc-nLc6 [Golgi apparatus]
   Genes: FUT1

34. HMR_8292, EC 2.4.1.40
   UDP-N-acetyl-D-galactosamine + VI2Fuc-nLc6 → acgalfucgalacglcgal14acglcgalgluside heparan sulfate + H+ + UDP  (Golgi apparatus)
   Genes: ABO

35. (No1)
   acgalfucgalacglcgal14acglcgalgluside heparan sulfate [Golgi apparatus] + UDP-galactose [Golgi apparatus] + 0.0015694 prot_Q9Y2A9 [extracellular] → galacgalfucgalacglcgal14acglcgalgluside heparan sulfate [Golgi apparatus] + H+ [Golgi apparatus] + UDP [Golgi apparatus]
   Genes: B3GNT3

36. (arm)
   galacgalfucgalacglcgal14acglcgalgluside heparan sulfate + GDP-L-fucose → pmet_HMR_8294  (Golgi apparatus)
   Genes: FUT1 or FUT2

37. (No1)
   2.6558e-08 prot_P19526 [extracellular] + pmet_HMR_8294 [Golgi apparatus] → fucgalacgalfucgalacglcgal14acglcgalgluside heparan sulfate [Golgi apparatus] + GDP [Golgi apparatus] + H+ [Golgi apparatus]
   Genes: FUT1

38. HMR_8295, EC 2.4.1.40
   fucgalacgalfucgalacglcgal14acglcgalgluside heparan sulfate + UDP-N-acetyl-D-galactosamine → H+ + type IIIAb + UDP  (Golgi apparatus)
   Genes: ABO

39. (No2)
   0.039683 prot_Q10981 [extracellular] + pmet_HMR_8294 [Golgi apparatus] → fucgalacgalfucgalacglcgal14acglcgalgluside heparan sulfate [Golgi apparatus] + GDP [Golgi apparatus] + H+ [Golgi apparatus]
   Genes: FUT2

40. HMR_8298, EC 2.4.1.40
   UDP-galactose + VI2Fuc-nLc6 → galfucgalacglcgal14acglcgalgluside heparan sulfate + H+ + UDP  (Golgi apparatus)
   Genes: ABO

41. (No1)
   GDP-L-fucose [Golgi apparatus] + VI2Fuc-nLc6 [Golgi apparatus] + 0.039683 prot_Q9Y231 [extracellular] → fucfucgalacglcgal14acglcgalgluside heparan sulfate [Golgi apparatus] + GDP [Golgi apparatus] + H+ [Golgi apparatus]
   Genes: FUT9

42. (No1)
   fucfucgalacglcgal14acglcgalgluside heparan sulfate [Golgi apparatus] + GDP-L-fucose [Golgi apparatus] + 0.039683 prot_Q9Y231 [extracellular] → fucfucfucgalacglcgal14acglcgalgluside heparan sulfate [Golgi apparatus] + GDP [Golgi apparatus] + H+ [Golgi apparatus]
   Genes: FUT9

43. (No2)
   0.039683 prot_Q10981 [extracellular] + pmet_HMR_8291 [Golgi apparatus] → GDP [Golgi apparatus] + H+ [Golgi apparatus] + VI2Fuc-nLc6 [Golgi apparatus]
   Genes: FUT2

44. (No1)
   nLc6Cer [Golgi apparatus] + UDP-N-acetylglucosamine [Golgi apparatus] + 0.0015694 prot_Q9NY97 [extracellular] → H+ [Golgi apparatus] + nLc7Cer [Golgi apparatus] + UDP [Golgi apparatus]
   Genes: B3GNT2

45. (No1)
   nLc7Cer [Golgi apparatus] + UDP-galactose [Golgi apparatus] + 0.0015694 prot_Q9Y2A9 [extracellular] → H+ [Golgi apparatus] + nLc8Cer [Golgi apparatus] + UDP [Golgi apparatus]
   Genes: B3GNT3

46. (No1)
   GDP-L-fucose [Golgi apparatus] + nLc8Cer [Golgi apparatus] + 0.039683 prot_Q9Y231 [extracellular] → fucgalacglc13galacglcgal14acglcgalgluside heparan sulfate [Golgi apparatus] + GDP [Golgi apparatus] + H+ [Golgi apparatus]
   Genes: FUT9

47. (No1)
   fucgalacglc13galacglcgal14acglcgalgluside heparan sulfate [Golgi apparatus] + GDP-L-fucose [Golgi apparatus] + 0.039683 prot_Q9Y231 [extracellular] → fucfucgalacglc13galacglcgal14acglcgalgluside heparan sulfate [Golgi apparatus] + GDP [Golgi apparatus] + H+ [Golgi apparatus]
   Genes: FUT9

48. (No1)
   fucfucgalacglc13galacglcgal14acglcgalgluside heparan sulfate [Golgi apparatus] + GDP-L-fucose [Golgi apparatus] + 0.039683 prot_Q9Y231 [extracellular] → fucfucfucgalacglc13galacglcgal14acglcgalgluside heparan sulfate [Golgi apparatus] + GDP [Golgi apparatus] + H+ [Golgi apparatus]
   Genes: FUT9

49. (No1)
   nLc6Cer [Golgi apparatus] + UDP-N-acetylglucosamine [Golgi apparatus] + 0.003781 prot_Q8N0V5 [extracellular] → G00077 [Golgi apparatus] + H+ [Golgi apparatus] + UDP [Golgi apparatus]
   Genes: GCNT2

50. (No1)
   G00077 [Golgi apparatus] + UDP-galactose [Golgi apparatus] + 0.0015694 prot_Q9Y2A9 [extracellular] → H+ [cytosol] + iso-nLc8Cer [cytosol] + UDP [Golgi apparatus]
   Genes: B3GNT3

51. UDP-GlcNac:Betagal Beta-1, 3-N-Acetylglucosaminyltransferase 3, Golgi Apparatus (No1)
   G00077 [Golgi apparatus] + UDP-galactose [Golgi apparatus] + 0.0015694 prot_Q9Y2A9 [extracellular] → H+ [Golgi apparatus] + UDP [Golgi apparatus] + I-Antigen [Golgi apparatus]
   Genes: B3GNT3

52. Galactoside 2-Alpha-L-Fucosyltransferase 1 (No1)
   2 GDP-L-fucose [Golgi apparatus] + I-Antigen [Golgi apparatus] + 2.6558e-08 prot_P19526 [extracellular] → fucfucgalacglcgalacglcgal14acglcgalgluside heparan sulfate [Golgi apparatus] + 2 GDP [Golgi apparatus] + 2 H+ [Golgi apparatus]
   Genes: FUT1

53. (No1)
   GDP-L-fucose [Golgi apparatus] + nLc6Cer [Golgi apparatus] + 0.039683 prot_Q9Y231 [extracellular] → GDP [Golgi apparatus] + H+ [Golgi apparatus] + V3Fuc-nLc6Cer [Golgi apparatus]
   Genes: FUT9

54. (No1)
   GDP-L-fucose [Golgi apparatus] + V3Fuc-nLc6Cer [Golgi apparatus] + 0.039683 prot_Q9Y231 [extracellular] → fucfuc132galacglcgal14acglcgalgluside heparan sulfate [Golgi apparatus] + GDP [Golgi apparatus] + H+ [Golgi apparatus]
   Genes: FUT9

55. (No1)
   GDP-L-fucose [Golgi apparatus] + nLc6Cer [Golgi apparatus] + 0.039683 prot_Q9Y231 [extracellular] → GDP [Golgi apparatus] + H+ [Golgi apparatus] + III3Fuc-nLc6Cer [Golgi apparatus]
   Genes: FUT9

56. (No1)
   CMP-N-acetylneuraminate [Golgi apparatus] + nLc6Cer [Golgi apparatus] + 0.00047081 prot_Q9Y274 [extracellular] → CMP [Golgi apparatus] + H+ [Golgi apparatus] + VI3NeuAc-nLc6Cer [Golgi apparatus]
   Genes: ST3GAL6

57. (arm)
   GDP-L-fucose + lactoneotetraosylceramide → pmet_HMR_8280  (Golgi apparatus)
   Genes: FUT1 or FUT2

58. (No1)
   2.6558e-08 prot_P19526 [extracellular] + pmet_HMR_8280 [Golgi apparatus] → GDP [Golgi apparatus] + H+ [Golgi apparatus] + type II H glycolipid [Golgi apparatus]
   Genes: FUT1

59. HMR_8281, EC 2.4.1.40
   type II H glycolipid + UDP-galactose → galfuc12gal14acglcgalgluside heparan sulfate + H+ + UDP  (Golgi apparatus)
   Genes: ABO

60. HMR_8284, EC 2.4.1.40
   type II H glycolipid + UDP-N-acetyl-D-galactosamine → acgalfuc12gal14acglcgalgluside heparan sulfate + H+ + UDP  (Golgi apparatus)
   Genes: ABO

61. (No1)
   acgalfuc12gal14acglcgalgluside heparan sulfate [Golgi apparatus] + UDP-galactose [Golgi apparatus] + 0.0015694 prot_Q9Y2A9 [extracellular] → galacgalfuc12gal14acglcgalgluside heparan sulfate [Golgi apparatus] + H+ [Golgi apparatus] + UDP [Golgi apparatus]
   Genes: B3GNT3

62. (arm)
   galacgalfuc12gal14acglcgalgluside heparan sulfate + GDP-L-fucose → pmet_HMR_8286  (Golgi apparatus)
   Genes: FUT1 or FUT2

63. (No1)
   2.6558e-08 prot_P19526 [extracellular] + pmet_HMR_8286 [Golgi apparatus] → GDP [Golgi apparatus] + H+ [Golgi apparatus] + type III H glycolipid [Golgi apparatus]
   Genes: FUT1

64. HMR_8288, EC 2.4.1.40
   type III H glycolipid + UDP-N-acetyl-D-galactosamine → H+ + type III A glycolipid + UDP  (Golgi apparatus)
   Genes: ABO

65. (No2)
   0.039683 prot_Q10981 [extracellular] + pmet_HMR_8286 [Golgi apparatus] → GDP [Golgi apparatus] + H+ [Golgi apparatus] + type III H glycolipid [Golgi apparatus]
   Genes: FUT2

66. (No1)
   GDP-L-fucose [Golgi apparatus] + type II H glycolipid [Golgi apparatus] + 0.039683 prot_Q9Y231 [extracellular] → GDP [Golgi apparatus] + glycolipid [Golgi apparatus] + H+ [Golgi apparatus]
   Genes: FUT9

67. Alpha- (1, 3)-Fucosyltransferase (No1)
   GDP-L-fucose [Golgi apparatus] + type II H glycolipid [Golgi apparatus] + 0.039683 prot_Q9Y231 [extracellular] → GDP [Golgi apparatus] + H+ [Golgi apparatus] + Ley Glycolipid [Golgi apparatus]
   Genes: FUT9

68. (No2)
   0.039683 prot_Q10981 [extracellular] + pmet_HMR_8280 [Golgi apparatus] → GDP [Golgi apparatus] + H+ [Golgi apparatus] + type II H glycolipid [Golgi apparatus]
   Genes: FUT2

69. (No1)
   GDP-L-fucose [Golgi apparatus] + lactoneotetraosylceramide [Golgi apparatus] + 0.039683 prot_Q9Y231 [extracellular] → GDP [Golgi apparatus] + H+ [Golgi apparatus] + lacto-N-fucopentaosyl-III-ceramide [Golgi apparatus]
   Genes: FUT9

70. (No1)
   CMP-N-acetylneuraminate [Golgi apparatus] + lactoneotetraosylceramide [Golgi apparatus] + 0.00047081 prot_Q9Y274 [extracellular] → CMP [Golgi apparatus] + H+ [Golgi apparatus] + sialyl-3-paragloboside [Golgi apparatus]
   Genes: ST3GAL6

71. (No1)
   GDP-L-fucose [Golgi apparatus] + sialyl-3-paragloboside [Golgi apparatus] + 0.039683 prot_Q9Y231 [extracellular] → GDP [Golgi apparatus] + H+ [Golgi apparatus] + IV3NeuAc,III3Fuc-nLc4Cer [Golgi apparatus]
   Genes: FUT9

72. (No1)
   CMP-N-acetylneuraminate [Golgi apparatus] + sialyl-3-paragloboside [Golgi apparatus] + 0.00047081 prot_O15466 [extracellular] → 3,8-LD1 [Golgi apparatus] + CMP [Golgi apparatus] + H+ [Golgi apparatus]
   Genes: ST8SIA5

Genes: ABO, FUT5, FUT6, FUT3, FUT1, FUT2, B3GNT5, B3GALT5, B3GNT3, B3GNT2, FUT9, GCNT2, ST3GAL4, ST3GAL3, ST3GAL6, ST8SIA5